Thiamine metabolism in Chlamydia psittaci NJ1
Subsystem of Path2Models BMID000000142543, a genome-scale metabolic model of Chlamydia psittaci NJ1. It holds 4 reactions and 6 genes.
The model assigns no subsystems; reactions are grouped by the KEGG pathway of their KEGG reaction, so a group may be only a fragment of its pathway. Arrows are two-way because the pipeline did not curate directions.

reaction | equation | compartment | EC | gene rule | PMID
L-cysteine:[ThiI] sulfurtransferase | L-cysteine zwitterion + [Enzyme]-cysteine <-> L-alanine zwitterion + [Enzyme]-S-sulfanylcysteine | intracellular | 2.8.1.7 | B712_0064 or B712_0437 or B712_0971 | -
ATP:4-methyl-5-(2-hydroxyethyl)-thiazole 2-phosphotransferase | H(+) + ADP + 4-methyl-5-(2-phosphonatooxyethyl)thiazole(2-) <-> ATP + 5-(2-hydroxyethyl)-4-methylthiazole | intracellular | 2.7.1.50 | B712_0233 | -
2-methyl-4-amino-5-hydroxymethylpyrimidine-diphosphate:4-methyl-5-(2-phosphoethyl)-thiazole 2-methyl-4-aminopyridine-5-methenyltransferase | H(+) + 2-Methyl-4-amino-5-hydroxymethylpyrimidine diphosphate + 4-methyl-5-(2-phosphonatooxyethyl)thiazole(2-) <-> diphosphate(3-) + thiamine(1+) monophosphate(2-) | intracellular | 2.5.1.3 | B712_0232 | -
1-Deoxy-D-xylulose-5-phosphate pyruvate-lyase (carboxylating) | H(+) + pyruvate + D-glyceraldehyde 3-phosphate <-> CO(2) + 1-deoxy-D-xylulose 5-phosphate(2-) | intracellular | 2.2.1.7 | B712_0338 | -

Genes: B712_0064, B712_0437, B712_0971, B712_0233, B712_0232, B712_0338